Cardiolipin Biosynthesis CL(18:1(9Z)/16:1(9Z)/20:2(11Z,14Z)/22:5(7Z,10Z,13Z,16Z,19Z)) (SMP0214329)

Organism: Homo sapiens
Category: Metabolite Pathway / Metabolic

Reactions among these elements:
1. Dihydroxyacetone phosphate + NADH => Glycerol 3-phosphate + NAD; enzyme: Glycerol-3-phosphate dehydrogenase [NAD(+)], cytoplasmic (GPD1)
2. Oleoyl-CoA + Glycerol 3-phosphate => Coenzyme A + LysoPA(18:1(9Z)/0:0); enzyme: Glycerol-3-phosphate acyltransferase (GPAM), glycerol-3-phosphate acyltransferase
3. LysoPA(18:1(9Z)/0:0) + Palmitoleyl-CoA => PA(18:1(9Z)/16:1(9Z)) + Coenzyme A; enzyme: 1-Acyl-sn-glycerol-3-phosphate acyltransferase epsilon (AGPAT5)
4. Cytidine triphosphate + PA(18:1(9Z)/16:1(9Z)) => Pyrophosphate + CDP-DG(18:1(9Z)/16:1(9Z)); enzyme: Phosphatidate cytidylyltransferase 2 (CDS2)
5. CDP-DG(18:1(9Z)/16:1(9Z)) + Glycerol 3-phosphate => PGP(18:1(9Z)/16:1(9Z)) + Cytidine monophosphate; enzyme: CDP-diacylglycerol--glycerol-3-phosphate 3-phosphatidyltransferase, mitochondrial (PGS1)

Proteins:
Glycerol-3-phosphate dehydrogenase [NAD(+)], cytoplasmic (GPD1, P21695); 1-Acyl-sn-glycerol-3-phosphate acyltransferase epsilon (AGPAT5, Q9NUQ2); Phosphatidate cytidylyltransferase 2 (CDS2, O95674); CDP-diacylglycerol--glycerol-3-phosphate 3-phosphatidyltransferase, mitochondrial (PGS1, Q32NB8); Phosphatidylglycerophosphatase and protein-tyrosine phosphatase 1 (PTPMT1, Q8WUK0); Cardiolipin synthase (CRLS1, Q9UJA2); Glycerol-3-phosphate acyltransferase

Genes in the diagram:
GPAM

Metabolites:
CDP-DG(18:1(9Z)/16:1(9Z)); Coenzyme A; Cytidine monophosphate; Cytidine triphosphate; Dihydroxyacetone phosphate; Glycerol 3-phosphate; Hydrogen Ion; LysoPA(18:1(9Z)/0:0); NAD; NADH; Oleoyl-CoA; PA(18:1(9Z)/16:1(9Z)); Palmitoleyl-CoA; PG(16:0/16:0); PGP(18:1(9Z)/16:1(9Z)); Phosphate; Pyrophosphate; Water

Summary:
Cardiolipin (CL) is an important component of the inner mitochondrial membrane where it constitutes about 20% of the total lipid composition. It is essential for the optimal function of numerous enzymes that are involved in mitochondrial energy metabolism (Wikipedia). Cardiolipin biosynthesis occurs mainly in the mitochondria, but there also exists an alternative synthesis route for CDP-diacylglycerol that takes place in the endoplasmic reticulum. This second route may supplement this pathway. All membrane-localized enzymes are coloured dark green in the image. First, dihydroxyacetone phosphate (or glycerone phosphate) from glycolysis is used by the cytosolic enzyme glycerol-3-phosphate dehydrogenase [NAD(+)] to synthesize sn-glycerol 3-phosphate. Second, the mitochondrial outer membrane enzyme glycerol-3-phosphate acyltransferase esterifies an acyl-group to the sn-1 position of sn-glycerol 3-phosphate to form 1-acyl-sn-glycerol 3-phosphate (lysophosphatidic acid or LPA). Third, the enzyme 1-acyl-sn-glycerol-3-phosphate acyltransferase converts LPA into phosphatidic acid (PA or 1,2-diacyl-sn-glycerol 3-phosphate) by esterifying an acyl-group to the sn-2 position of the glycerol backbone. PA is then transferred to the inner mitochondrial membrane to continue cardiolipin synthesis. Fourth, magnesium-dependent phosphatidate cytidylyltransferase catalyzes the conversion of PA into CDP-diacylglycerol. Fifth, CDP-diacylglycerol--glycerol-3-phosphate 3-phosphatidyltransferase synthesizes phosphatidylglycerophosphate (PGP). Sixth, phosphatidylglycerophosphatase and protein-tyrosine phosphatase dephosphorylates PGP to form phosphatidylglycerol (PG). Last, cardiolipin synthase catalyzes the synthesis of cardiolipin by transferring a phosphatidyl group from a second CDP-diacylglycerol to PG. It requires a divalent metal cation cofactor.

References:
PMID 16678169, PMID 21173190, PMID 22409430, PMID 18238778, PMID 16460752, PMID 24549054, PMID 7772607, PMID 14702039, PMID 17974005